One carbon pool by folate in an organism or community that the file does not name
Subsystem of 1224745.3.PATRIC.KEGGprot.bhi (csbl/cdifficile_diet_interactions), a genome-scale metabolic model of an organism or community that the file does not name. It holds 15 reactions and 10 genes.
The model file names no subsystems; reactions are grouped by the subsystem or pathway that their identifiers have in BiGG, VMH, KEGG or MetaCyc, so a group may be only a fragment of its pathway.
The model names genes by KEGG entries, such as cdc:CD196_3246. These are probably homologs, not this organism's own genes.

- 5-Formyltetrahydrofolate + ATP => 5-10-Methenyltetrahydrofolate + ADP + Phosphate in the cytosol. 5-Formyltetrahydrofolate Cyclo-Ligase (EC 6.3.3.2), encoded by cdc:CD196_3246.
- 5-Formiminotetrahydrofolate + 2 H+ <=> NH3 + 5-10-Methenyltetrahydrofolate in the cytosol. 5-Formiminotetrahydrofolate ammonia-lyase (cyclizing) (EC 4.3.1.4), encoded by bbau:AEM51_01765.
- H+ + 10-Formyltetrahydrofolate <=> H2O + 5-10-Methenyltetrahydrofolate in the cytosol. Methenyltetrahydrofolate Cyclohydrolase (EC 3.5.4.9), encoded by pdc:CDIF630_00836.
- NADPH + 5-10-Methenyltetrahydrofolate <=> NADP + 5-10-Methylenetetrahydrofolate in the cytosol. Methylenetetrahydrofolate Dehydrogenase (Nadp+) (EC 1.5.1.5), encoded by pdc:CDIF630_00836.
- NADH + H+ + 5-10-Methylenetetrahydrofolate <=> 5-Methyltetrahydrofolate + NAD in the cytosol. 5-Methyltetrahydrofolate:Nad+ Oxidoreductase (EC 1.5.1.20), encoded by tid:Thein_1161 or cdc:CD196_0667.
- NADPH + H+ + 5-10-Methylenetetrahydrofolate <=> NADP + 5-Methyltetrahydrofolate in the cytosol. 5,10-methylenetetrahydrofolate reductase (FADH)-(NADP) (EC 1.5.1.20), encoded by tid:Thein_1161 or cdc:CD196_0667.
- L-Glutamate + 5-Formyltetrahydrofolate => N-Formyl-L-glutamate + H+ + Tetrahydrofolate in the cytosol. 5-Formyltetrahydrofolate:L-glutamate N-formiminotransferase (EC 2.1.2.5), encoded by bbau:AEM51_01765.
- ATP + Formate + Tetrahydrofolate <=> 10-Formyltetrahydrofolate + ADP + Phosphate in the cytosol. Formate--Tetrahydrofolate Ligase (EC 6.3.4.3), encoded by cdf:CD630_07180.
- Folate + 2 NADPH + 2 H+ <=> 2 NADP + Tetrahydrofolate in the cytosol. 5,6,7,8-Tetrahydrofolate:Nadp+ Oxidoreductase (EC 1.5.1.3), encoded by magq:MGMAQ_1565 or aarg:Aargi30884_28250 or dat:HRM2_08780.
- NADP + Tetrahydrofolate <=> NADPH + H+ + Dihydrofolate in the cytosol. 5,6,7,8-tetrahydrofolate:NADP+ oxidoreductase (EC 1.5.1.3), encoded by magq:MGMAQ_1565 or aarg:Aargi30884_28250 or dat:HRM2_08780.
- Dihydrofolate + NAD <=> NADH + H+ + Folate in the cytosol. Dihydrofolate:NAD+ oxidoreductase (EC 1.5.1.3), encoded by magq:MGMAQ_1565 or aarg:Aargi30884_28250 or dat:HRM2_08780.
- 2 NAD + Tetrahydrofolate <=> 2 NADH + 2 H+ + Folate in the cytosol. 5,6,7,8-Tetrahydrofolate:NAD+ oxidoreductase (EC 1.5.1.3), encoded by magq:MGMAQ_1565 or aarg:Aargi30884_28250 or dat:HRM2_08780.
- NADP + Dihydrofolate <=> NADPH + H+ + Folate in the cytosol. Dihydrofolate:NADP+ oxidoreductase (EC 1.5.1.3), encoded by magq:MGMAQ_1565 or aarg:Aargi30884_28250 or dat:HRM2_08780.
- NADH + H+ + Dihydrofolate <=> NAD + Tetrahydrofolate in the cytosol. 5,6,7,8-Tetrahydrofolate:NAD+ oxidoreductase (EC 1.5.1.3), encoded by magq:MGMAQ_1565 or aarg:Aargi30884_28250 or dat:HRM2_08780.
- H+ + 5-Formyltetrahydrofolate => H2O + 5-10-Methenyltetrahydrofolate in the cytosol. RXN-6321 (EC 2.1.2.10), encoded by dsl:Dacsa_3563.